Folate biosynthesis in Saccharomyces cerevisiae S288C
Subsystem of Model Exported from COBRA Toolbox (hongzhonglu/yeast_GEM_multi_omics_analysis), a genome-scale metabolic model of Saccharomyces cerevisiae S288C. It holds 9 reactions and 7 genes.

1. 4-amino-4-deoxychorismate synthase
   chorismate + L-glutamine => 4-amino-4-deoxychorismate + L-glutamate  (cytoplasm)
   Genes: ABZ1

2. 4-aminobenzoate synthase
   4-amino-4-deoxychorismate => 4-aminobenzoate + H+ + pyruvate  (cytoplasm)
   Genes: ABZ2

3. dihydrofolate synthase
   7,8-dihydropteroate + ATP + L-glutamate => ADP + dihydrofolic acid + H+ + phosphate  (cytoplasm)
   Genes: FOL3
   Note: MetaNetX ID curated (PR #220)

4. dihydrofolate reductase
   dihydrofolic acid + H+ + NADPH => NADP(+) + THF  (cytoplasm)
   Genes: DFR1

5. dihydroneopterin aldolase
   7,8-dihydroneopterin => 2-amino-6-(hydroxymethyl)-7,8-dihydropteridin-4-ol + glycolaldehyde  (cytoplasm)
   Genes: FOL1

6. dihydropteroate synthase
   2-amino-6-(hydroxymethyl)-7,8-dihydropteridin-4-ol + 4-aminobenzoate => 7,8-dihydropteroate + H2O  (cytoplasm)
   Genes: FOL1
   Note: MetaNetX ID curated (PR #220)

7. GTP cyclohydrolase I
   GTP + H2O => 7,8-dihydroneopterin 3'-triphosphate + formate + H+  (cytoplasm)
   Genes: FOL2

8. dihydroneopterin triphosphate pyrophosphatase
   7,8-dihydroneopterin 3'-triphosphate + H2O => 7,8-dihydroneopterin 3'-phosphate + diphosphate + H+  (cytoplasm)

9. dihydroneopterin monophosphate dephosphorylase
   7,8-dihydroneopterin 3'-phosphate + H2O => 7,8-dihydroneopterin + phosphate  (cytoplasm)
   Genes: GET3
   Note: MetaNetX ID curated (PR #220)